One subsystem of GCA_000024945.1 (dienerlab/2026_strain_course), a genome-scale metabolic model of an organism or community that the file does not name: 3 reactions and 3 genes.

1. UDP-3-O-[(3R)-3-hydroxymyristoyl]-N-acetylglucosamine amidohydrolase, EC 3.5.1.108
   H2O + UDP-3-O-(beta-hydroxymyristoyl)-N-acetylglucosamine ⇌ Acetate + UDP-3-O-(beta-hydroxymyristoyl)-D-glucosamine  (cytosol)
   Genes: CP001820_1_535

2. UDP-2,3-bis(3-hydroxytetradecanoyl)glucosamine:2,3-bis-(3-hydroxytetradecanoyl)-alpha-D-glucosaminyl-1-phosphate 2,3-bis(3-hydroxytetradecanoyl)-glucosaminyltransferase, EC 2.4.1.182
   UDP-2,3-bis(3-hydroxytetradecanoyl)glucosamine + Lipid X ⇌ UDP + Lipid A disaccharide  (cytosol)
   Genes: CP001820_1_540

3. ATP:2,3,2',3'-tetrakis(3-hydroxytetradecanoyl)-D-glucosaminyl-beta-D-1,6-glucosaminyl-alpha-phosphate 4-O'-phosphotransferase, EC 2.7.1.130
   ATP + Lipid A disaccharide → H+ + ADP + Lipid IV(A)  (cytosol)
   Genes: CP001820_1_543

Genes: CP001820_1_535, CP001820_1_540, CP001820_1_543

Subsystem: lipid IVA biosynthesis (2,3-diamino-2,3-dideoxy-D-glucopyranose-containing)